A_muciniphila_BAA835 (cumbof/muODE): propanoyl CoA degradation I
Organism: an organism or community that the file does not name
4 reactions and 3 genes.

1. (R)-Methylmalonyl-CoA CoA-carbonylmutase (rxn00602_c0), EC 5.4.99.2
   L-methylmalonyl-CoA <-> Succinyl-CoA  (cytosol)
   Genes: NC_010655_1_1991 and NC_010655_1_1992

2. Propanoyl-CoA:carbon-dioxide ligase (ADP-forming) (rxn01355_c0), EC 6.4.1.3
   ATP + H2CO3 + Propionyl-CoA -> Phosphate + H+ + ADP + D-methylmalonyl-CoA  (cytosol)
   Genes: NC_010655_1_202

3. Methylmalonyl-CoA epimerase (rxn01996_c0), EC 5.1.99.1
   L-methylmalonyl-CoA <-> D-methylmalonyl-CoA  (cytosol)

4. butanoyl-CoA:carbon-dioxide ligase (ADP-forming) (rxn14157_c0), EC 6.4.1.3
   4 H+ + ATP + H2CO3 + Butyryl-CoA -> Phosphate + ADP + Ethylmalonyl-CoA  (cytosol)
   Genes: NC_010655_1_202